Path2Models BMID000000141352: Carbon fixation pathways in prokaryotes
Organism: Eggerthella sp. (strain YY7918)
22 reactions and 41 genes.
The model assigns no subsystems; reactions are grouped by the KEGG pathway of their KEGG reaction, so a group may be only a fragment of its pathway. Arrows are two-way because the pipeline did not curate directions.

1. isocitrate hydro-lyase (cis-aconitate-forming), EC 4.2.1.3
   H2O + cis-aconitate(3-) <-> isocitrate(3-)  (intracellular)
   Genes: EGYY_04130
   KEGG R01900

2. Isocitrate:NADP+ oxidoreductase (decarboxylating), EC 1.1.1.42
   CO(2) + 2-oxoglutarate + NADPH <-> NADP(+) + isocitrate(3-)  (intracellular)
   Genes: EGYY_16370
   KEGG R00267

3. 5,10-methylenetetrahydrofolate:NADP+ oxidoreductase, EC 1.5.1.5
   (6R)-5,10-methylenetetrahydrofolate + NADP(+) <-> (6R)-5,10-methenyltetrahydrofolate + NADPH  (intracellular)
   Genes: EGYY_26620
   KEGG R01220

4. 5,10-Methenyltetrahydrofolate 5-hydrolase (decyclizing), EC 3.5.4.9, 6.3.4.3
   H2O + (6R)-5,10-methenyltetrahydrofolate <-> H(+) + 10-formyltetrahydrofolate(2-)  (intracellular)
   Genes: EGYY_26620
   KEGG R01655

5. Formate:tetrahydrofolate ligase (ADP-forming), EC 3.5.4.9, 6.3.4.3
   ATP + formate + (6S)-5,6,7,8-tetrahydrofolate <-> 10-formyltetrahydrofolate(2-) + ADP + phosphate  (intracellular)
   Genes: EGYY_03320 or EGYY_07510 or EGYY_07540
   KEGG R00943

6. formate:NADP+ oxidoreductase, EC 1.2.1.2, 1.2.1.43
   formate + NADP(+) <-> CO(2) + NADPH  (intracellular)
   Genes: EGYY_05490
   KEGG R00134

7. pyruvate:ferredoxin 2-oxidoreductase (CoA-acetylating), EC 1.2.7.-, 1.2.7.1
   H(+) + CO(2) + reduced ferredoxin + acetyl-CoA(4-) <-> CoA + oxidized ferredoxin + pyruvate  (intracellular)
   Genes: EGYY_23120 or EGYY_23130 or EGYY_23140 or EGYY_10020
   KEGG R01196

8. 2-oxoglutarate:ferredoxin oxidoreductase (decarboxylating), EC 1.2.7.3
   2 H(+) + CO(2) + 2 reduced ferredoxin + succinyl-CoA(5-) <-> CoA + 2 oxidized ferredoxin + 2-oxoglutarate  (intracellular)
   Genes: EGYY_13470 or EGYY_13480 or EGYY_13490 or EGYY_13500
   KEGG R01197

9. carbon-monoxide,water:ferredoxin oxidoreductase, EC 1.2.7.4
   CO(2) + reduced ferredoxin <-> oxidized ferredoxin + H2O + carbon monoxide(1+)  (intracellular)
   Genes: EGYY_27250
   KEGG R07157

10. ATP:pyruvate,phosphate phosphotransferase, EC 2.7.9.1
   pyruvate + ATP + phosphate <-> H(+) + diphosphate(3-) + AMP + phosphoenolpyruvate  (intracellular)
   Genes: EGYY_17000
   KEGG R00206

11. phosphate:oxaloacetate carboxy-lyase (adding phosphate;phosphoenolpyruvate-forming), EC 4.1.1.31
   H(+) + oxaloacetate + phosphate <-> CO(2) + H2O + phosphoenolpyruvate  (intracellular)
   Genes: EGYY_26900
   KEGG R00345

12. ATP:pyruvate,water phosphotransferase, EC 2.7.9.2
   H2O + pyruvate + ATP <-> 2 H(+) + AMP + phosphoenolpyruvate + phosphate  (intracellular)
   Genes: EGYY_11690
   KEGG R00199

13. Acetate:CoA ligase (AMP-forming), EC 6.2.1.1
   diphosphate(3-) + AMP + acetyl-CoA(4-) <-> CoA + acetate + ATP  (intracellular)
   Genes: EGYY_13450 or EGYY_13520
   KEGG R00235

14. ATP:acetate phosphotransferase, EC 2.7.2.1, 2.7.2.15
   acetyl phosphate(2-) + ADP <-> acetate + ATP  (intracellular)
   Genes: EGYY_13130
   KEGG R00315

15. Pyruvate:carbon-dioxide ligase (ADP-forming), EC 6.4.1.1
   pyruvate + ATP + bicarbonate <-> H(+) + oxaloacetate + ADP + phosphate  (intracellular)
   Genes: EGYY_05870
   KEGG R00344

16. acetyl-CoA:oxaloacetate C-acetyltransferase [(pro-S)-carboxymethyl-forming, ADP-phosphorylating], EC 2.3.3.8, 4.1.3.6
   CoA + citrate + ATP <-> acetyl-CoA(4-) + oxaloacetate + ADP + phosphate  (intracellular)
   Genes: EGYY_27620
   KEGG R00352

17. acetyl-CoA:phosphate acetyltransferase, EC 2.3.1.8
   CoA + acetyl phosphate(2-) <-> acetyl-CoA(4-) + phosphate  (intracellular)
   Genes: EGYY_13150
   KEGG R00230

18. Acetyl-CoA:carbon-dioxide ligase (ADP-forming), EC 6.4.1.2
   H(+) + malonyl-CoA(5-) + ADP + phosphate <-> acetyl-CoA(4-) + ATP + bicarbonate  (intracellular)
   Genes: EGYY_02570 or EGYY_02580 or EGYY_05880 or EGYY_19570
   KEGG R00742

19. citrate hydro-lyase (cis-aconitate-forming), EC 4.2.1.3, 4.2.1.4
   H2O + cis-aconitate(3-) <-> citrate  (intracellular)
   Genes: EGYY_04130
   KEGG R01325

20. Methylmalonyl-CoA epimerase, EC 5.1.99.1
   (R)-methylmalonyl-CoA(5-) <-> (S)-methylmalonyl-CoA(5-)  (intracellular)
   Genes: EGYY_15790
   KEGG R02765

21. Succinate:(acceptor) oxidoreductase, EC 1.3.5.1, 1.3.99.1
   H(+) + succinate(2-) + FAD <-> H(+) + FADH2 + fumarate(2-)  (intracellular)
   Genes: EGYY_03360 or EGYY_08670 or EGYY_10780 or EGYY_10790 or EGYY_15760 or EGYY_20570 or EGYY_23260 or EGYY_26680
   KEGG R00408

22. (S)-malate hydro-lyase (fumarate-forming), EC 4.2.1.2
   H2O + fumarate(2-) <-> (S)-malate  (intracellular)
   Genes: EGYY_10760 or EGYY_10770 or EGYY_10870
   KEGG R01082

Genes: EGYY_23120, EGYY_23130, EGYY_23140, EGYY_10020, EGYY_13450, EGYY_13520, EGYY_13470, EGYY_13480, EGYY_13490, EGYY_13500, EGYY_10760, EGYY_10770, EGYY_10870, EGYY_04130, EGYY_15790, EGYY_13150, EGYY_13130, EGYY_16370, EGYY_26900, EGYY_17000, EGYY_02570, EGYY_02580, EGYY_05880, EGYY_19570, EGYY_03360, EGYY_08670, EGYY_10780, EGYY_10790, EGYY_15760, EGYY_20570, EGYY_23260, EGYY_26680, EGYY_26620, EGYY_03320, EGYY_07510, EGYY_07540, EGYY_27250, EGYY_27620, EGYY_05870, EGYY_11690, EGYY_05490